# Pantothenate and CoA biosynthesis - Campylobacter jejuni subsp. jejuni S3
KEGG pathway cjs00770
Organism: Campylobacter jejuni subsp. jejuni S3 (Prokaryotes > Bacteria > Campylobacterota > Campylobacter)
Projected from a reference pathway through KEGG orthologs, so not all of it need apply to this organism.
Class: Metabolism > Metabolism of cofactors and vitamins

## Coenzyme A biosynthesis, pantothenate => CoA (module M00120, complete in this genome)
(1) Pantothenate => D-4'-Phosphopantothenate. ATP + Pantothenate <=> ADP + D-4'-Phosphopantothenate (R03018, EC 2.7.1.33). Catalysed by type III pantothenate kinase: CJS3_0384.
(2) D-4'-Phosphopantothenate => (R)-4'-Phosphopantothenoyl-L-cysteine. CTP + D-4'-Phosphopantothenate + L-Cysteine <=> CMP + Diphosphate + (R)-4'-Phosphopantothenoyl-L-cysteine (R04231, EC 6.3.2.5). Catalysed by phosphopantothenoylcysteine decarboxylase / phosphopantothenate---cysteine ligase: CJS3_0866.
(3) (R)-4'-Phosphopantothenoyl-L-cysteine => Pantetheine 4'-phosphate. (R)-4'-Phosphopantothenoyl-L-cysteine <=> Pantetheine 4'-phosphate + CO2 (R03269, EC 4.1.1.36). Catalysed by phosphopantothenoylcysteine decarboxylase / phosphopantothenate---cysteine ligase: CJS3_0866.
(4) Pantetheine 4'-phosphate <=> Dephospho-CoA. ATP + Pantetheine 4'-phosphate <=> Diphosphate + Dephospho-CoA (R03035, EC 2.7.7.3). Catalysed by pantetheine-phosphate adenylyltransferase: coaD (CJS3_0815).
(5) Dephospho-CoA => CoA. ATP + Dephospho-CoA <=> ADP + CoA (R00130, EC 2.7.1.24). Catalysed by dephospho-CoA kinase: CJS3_1608.

## Pantothenate biosynthesis, valine/L-aspartate => pantothenate (module M00119, partly present)
(1) L-Valine <=> 3-Methyl-2-oxobutanoic acid. L-Valine + 2-Oxoglutarate <=> 3-Methyl-2-oxobutanoic acid + L-Glutamate (R01214, EC 2.6.1.42). Catalysed by branched-chain amino acid aminotransferase: ilvE (CJS3_0259).
(2) 3-Methyl-2-oxobutanoic acid => 2-Dehydropantoate. 5,10-Methylenetetrahydrofolate + 3-Methyl-2-oxobutanoic acid + H2O <=> Tetrahydrofolate + 2-Dehydropantoate (R01226, EC 2.1.2.11). Catalysed by 3-methyl-2-oxobutanoate hydroxymethyltransferase: panB (CJS3_0284).
(3) 2-Dehydropantoate <=> (R)-Pantoate. Reaction R02472. No gene is listed for this step.
(4) New starting compound: L-Aspartate => beta-Alanine. L-Aspartate <=> beta-Alanine + CO2 (R00489, EC 4.1.1.11). Catalysed by aspartate 1-decarboxylase: panD (CJS3_0282).
(5) (R)-Pantoate + beta-Alanine => Pantothenate. ATP + (R)-Pantoate + beta-Alanine <=> AMP + Diphosphate + Pantothenate (R02473, EC 6.3.2.1). Catalysed by pantoate--beta-alanine ligase: panC (CJS3_0283).

## Further reactions
- CoA + Apo-[acyl-carrier protein] => Acyl-carrier protein + Adenosine 3',5'-bisphosphate. CoA + Apo-[acyl-carrier protein] <=> Adenosine 3',5'-bisphosphate + Acyl-carrier protein (R01625, EC 2.7.8.7). Catalysed by holo-[acyl-carrier protein] synthase: acpS (CJS3_1504).
- Pyruvate => (S)-2-Acetolactate. (S)-2-Acetolactate + CO2 <=> 2 Pyruvate (R00226, EC 2.2.1.6). Catalysed by acetolactate synthase I/II/III large subunit: ilvB (CJS3_0564); acetolactate synthase I/III small subunit: ilvH (CJS3_0565).
- (S)-2-Acetolactate => (R)-2,3-Dihydroxy-3-methylbutanoate. (R)-2,3-Dihydroxy-3-methylbutanoate + NADP+ <=> (S)-2-Acetolactate + NADPH + H+ (R04439, EC 1.1.1.86). Catalysed by ketol-acid reductoisomerase: ilvC (CJS3_0622).
- (R)-2,3-Dihydroxy-3-methylbutanoate => 3-Methyl-2-oxobutanoic acid. (R)-2,3-Dihydroxy-3-methylbutanoate <=> 3-Methyl-2-oxobutanoic acid + H2O (R04441, EC 4.2.1.9). Catalysed by dihydroxy-acid dehydratase: ilvD (CJS3_0012).
- Pantetheine => Pantetheine 4'-phosphate. ATP + Pantetheine <=> ADP + Pantetheine 4'-phosphate (R02971, EC 2.7.1.33). Catalysed by type III pantothenate kinase: CJS3_0384.
- N-((R)-Pantothenoyl)-L-cysteine => (R)-4'-Phosphopantothenoyl-L-cysteine. ATP + N-((R)-Pantothenoyl)-L-cysteine <=> ADP + (R)-4'-Phosphopantothenoyl-L-cysteine (R04391, EC 2.7.1.33). Catalysed by type III pantothenate kinase: CJS3_0384.

## Modules complete in this genome
- Valine/isoleucine biosynthesis, pyruvate => valine / 2-oxobutanoate => isoleucine (M00019)
- Coenzyme A biosynthesis, pantothenate => CoA (M00120)
